Folate Metabolism in Corynebacterium glutamicum ATCC 13032
Subsystem of iCW773-gai (maozhitao/AutoEnzModel), a genome-scale metabolic model of Corynebacterium glutamicum ATCC 13032. It holds 8 reactions and 5 genes.

reaction | equation | compartment | EC | gene rule | PMID
5-formyltetrahydrofolate cyclo-ligase | ATP + 5-Formyltetrahydrofolate => ADP + Phosphate + 5,10-Methylenetetrahydrofolate | cytoplasm | 6.3.3.2 | cg1003 | -
methylenetetrahydrofolate dehydrogenase (NADP) | NADP+ + 5,10-Methylenetetrahydrofolate <=> NADPH + 5,10-Methenyltetrahydrofolate | cytoplasm | 1.5.1.5 | cg0750 | -
methenyltetrahydrofolate cyclohydrolase | H2O + 5,10-Methenyltetrahydrofolate <=> H+ + 10-Formyltetrahydrofolate | cytoplasm | 3.5.4.9 | cg0750 | -
formyltetrahydrofolate deformylase | H2O + 10-Formyltetrahydrofolate => H+ + 5,6,7,8-Tetrahydrofolate + Formate | cytoplasm | 3.5.1.10 | cg0457 | -
Glycine Cleavage System | NAD+ + 5,6,7,8-Tetrahydrofolate + Glycine => NADH + CO2 + Ammonium + 5,10-Methylenetetrahydrofolate | cytoplasm | 2.1.2.10 | - | -
5,10-methylenetetrahydrofolate reductase (NADH) | 2 H+ + NADH + 5,10-Methylenetetrahydrofolate => NAD+ + 5-Methyltetrahydrofolate | cytoplasm | 1.5.1.20 | cg2383 | -
thymidylate synthase2 | H+ + NADPH + dUMP + 5,10-Methylenetetrahydrofolate => NADP+ + 5,6,7,8-Tetrahydrofolate + dTMP | cytoplasm | 2.1.1.148 | cg2162 | -
Aminomethyltransferase | H+ + 5-Formyltetrahydrofolate => H2O + 5,10-Methenyltetrahydrofolate | cytoplasm | 2.1.2.10 | cg1003 | -